One subsystem of Carnobacterium_maltaromaticum_S39_bc39_testmultiplegenomes (TheMEMOLab/SalmonMicrobialGenomeAtlas_SMGA), a genome-scale metabolic model of Carnobacterium maltaromaticum: 137 reactions and 252 genes (part 1 of 2).
The model file names no subsystems; reactions are grouped by the subsystem or pathway that their identifiers have in BiGG, VMH, KEGG or MetaCyc, so a group may be only a fragment of its pathway.

- Trehalose [extracellular space] + Phosphoenolpyruvate [cytosol] ⇌ Pyruvate [cytosol] + Alpha,alpha'-Trehalose 6-phosphate [cytosol]. trehalose transport via PEP Pyr PTS, encoded by (Carnobacterium_maltaromaticum_S39_bc39__testmultiplegenomes.RAST.CDS.165 or Carnobacterium_maltaromaticum_S39_bc39__testmultiplegenomes.RAST.CDS.166) or (Carnobacterium_maltaromaticum_S39_bc39__testmultiplegenomes.RAST.CDS.166 or Carnobacterium_maltaromaticum_S39_bc39__testmultiplegenomes.RAST.CDS.165) or Carnobacterium_maltaromaticum_S39_bc39__testmultiplegenomes.RAST.CDS.3239.
- N-Acetyl-D-glucosamine [extracellular space] + Phosphoenolpyruvate [cytosol] ⇌ Pyruvate [cytosol] + N-Acetyl-D-glucosamine 6-phosphate [cytosol]. N Acetyl D glucosamine transport via PEP Pyr PTS, encoded by Carnobacterium_maltaromaticum_S39_bc39__testmultiplegenomes.RAST.CDS.3239.
- Arbutin [extracellular space] + Phosphoenolpyruvate [cytosol] ⇌ Pyruvate [cytosol] + Arbutin 6-phosphate [cytosol]. arbutin transport via PEP Pyr PTS, encoded by Carnobacterium_maltaromaticum_S39_bc39__testmultiplegenomes.RAST.CDS.3239.
- Cellobiose [extracellular space] + Phosphoenolpyruvate [cytosol] ⇌ Pyruvate [cytosol] + 6-Phospho-beta-D-glucosyl-(1,4)-D-glucose [cytosol]. cellobiose transport via PEP Pyr PTS, encoded by (Carnobacterium_maltaromaticum_S39_bc39__testmultiplegenomes.RAST.CDS.3498 or Carnobacterium_maltaromaticum_S39_bc39__testmultiplegenomes.RAST.CDS.4400 or Carnobacterium_maltaromaticum_S39_bc39__testmultiplegenomes.RAST.CDS.3499 or Carnobacterium_maltaromaticum_S39_bc39__testmultiplegenomes.RAST.CDS.4482 or Carnobacterium_maltaromaticum_S39_bc39__testmultiplegenomes.RAST.CDS.4292 or Carnobacterium_maltaromaticum_S39_bc39__testmultiplegenomes.RAST.CDS.3945 or Carnobacterium_maltaromaticum_S39_bc39__testmultiplegenomes.RAST.CDS.458 or Carnobacterium_maltaromaticum_S39_bc39__testmultiplegenomes.RAST.CDS.3497) or Carnobacterium_maltaromaticum_S39_bc39__testmultiplegenomes.RAST.CDS.4293 or (Carnobacterium_maltaromaticum_S39_bc39__testmultiplegenomes.RAST.CDS.4526 or Carnobacterium_maltaromaticum_S39_bc39__testmultiplegenomes.RAST.CDS.4481 or Carnobacterium_maltaromaticum_S39_bc39__testmultiplegenomes.RAST.CDS.456 or Carnobacterium_maltaromaticum_S39_bc39__testmultiplegenomes.RAST.CDS.3944 or Carnobacterium_maltaromaticum_S39_bc39__testmultiplegenomes.RAST.CDS.4390 or Carnobacterium_maltaromaticum_S39_bc39__testmultiplegenomes.RAST.CDS.3500 or Carnobacterium_maltaromaticum_S39_bc39__testmultiplegenomes.RAST.CDS.3943 or Carnobacterium_maltaromaticum_S39_bc39__testmultiplegenomes.RAST.CDS.3941 or Carnobacterium_maltaromaticum_S39_bc39__testmultiplegenomes.RAST.CDS.4525 or Carnobacterium_maltaromaticum_S39_bc39__testmultiplegenomes.RAST.CDS.3942 or Carnobacterium_maltaromaticum_S39_bc39__testmultiplegenomes.RAST.CDS.4527 or Carnobacterium_maltaromaticum_S39_bc39__testmultiplegenomes.RAST.CDS.4399 or Carnobacterium_maltaromaticum_S39_bc39__testmultiplegenomes.RAST.CDS.371 or Carnobacterium_maltaromaticum_S39_bc39__testmultiplegenomes.RAST.CDS.4121 or Carnobacterium_maltaromaticum_S39_bc39__testmultiplegenomes.RAST.CDS.370 or Carnobacterium_maltaromaticum_S39_bc39__testmultiplegenomes.RAST.CDS.1949 or Carnobacterium_maltaromaticum_S39_bc39__testmultiplegenomes.RAST.CDS.4172 or Carnobacterium_maltaromaticum_S39_bc39__testmultiplegenomes.RAST.CDS.4291 or Carnobacterium_maltaromaticum_S39_bc39__testmultiplegenomes.RAST.CDS.1002 or Carnobacterium_maltaromaticum_S39_bc39__testmultiplegenomes.RAST.CDS.4480 or Carnobacterium_maltaromaticum_S39_bc39__testmultiplegenomes.RAST.CDS.4133 or Carnobacterium_maltaromaticum_S39_bc39__testmultiplegenomes.RAST.CDS.1129 or Carnobacterium_maltaromaticum_S39_bc39__testmultiplegenomes.RAST.CDS.4389 or Carnobacterium_maltaromaticum_S39_bc39__testmultiplegenomes.RAST.CDS.1491) or (Carnobacterium_maltaromaticum_S39_bc39__testmultiplegenomes.RAST.CDS.1009 or Carnobacterium_maltaromaticum_S39_bc39__testmultiplegenomes.RAST.CDS.3842 or Carnobacterium_maltaromaticum_S39_bc39__testmultiplegenomes.RAST.CDS.3843 or Carnobacterium_maltaromaticum_S39_bc39__testmultiplegenomes.RAST.CDS.3496).
- D-Fructose [extracellular space] + Phosphoenolpyruvate [cytosol] ⇌ Pyruvate [cytosol] + D-Fructose 1-phosphate [cytosol]. D fructose transport via PEP Pyr PTS, encoded by Carnobacterium_maltaromaticum_S39_bc39__testmultiplegenomes.RAST.CDS.2790 or Carnobacterium_maltaromaticum_S39_bc39__testmultiplegenomes.RAST.CDS.3239 or Carnobacterium_maltaromaticum_S39_bc39__testmultiplegenomes.RAST.CDS.2790 or Carnobacterium_maltaromaticum_S39_bc39__testmultiplegenomes.RAST.CDS.2790.
- Galactitol [extracellular space] + Phosphoenolpyruvate [cytosol] ⇌ Pyruvate [cytosol] + Galactitol 1-phosphate [cytosol]. Galactitol transport via PEP Pyr PTS, encoded by Carnobacterium_maltaromaticum_S39_bc39__testmultiplegenomes.RAST.CDS.3239.
- D-Glucosamine [extracellular space] + Phosphoenolpyruvate [cytosol] ⇌ Pyruvate [cytosol] + D-Glucosamine 6-phosphate [cytosol]. D glucosamine transport via PEP Pyr PTS, encoded by Carnobacterium_maltaromaticum_S39_bc39__testmultiplegenomes.RAST.CDS.3239.
- Maltose [extracellular space] + Phosphoenolpyruvate [cytosol] ⇌ Pyruvate [cytosol] + Maltose 6'-phosphate [cytosol]. maltose transport via PEP Pyr PTS, encoded by Carnobacterium_maltaromaticum_S39_bc39__testmultiplegenomes.RAST.CDS.3239 or (Carnobacterium_maltaromaticum_S39_bc39__testmultiplegenomes.RAST.CDS.680 or Carnobacterium_maltaromaticum_S39_bc39__testmultiplegenomes.RAST.CDS.681) or Carnobacterium_maltaromaticum_S39_bc39__testmultiplegenomes.RAST.CDS.1134 or Carnobacterium_maltaromaticum_S39_bc39__testmultiplegenomes.RAST.CDS.1134 or (Carnobacterium_maltaromaticum_S39_bc39__testmultiplegenomes.RAST.CDS.681 or Carnobacterium_maltaromaticum_S39_bc39__testmultiplegenomes.RAST.CDS.680).
- D-Mannose [extracellular space] + Phosphoenolpyruvate [cytosol] ⇌ Pyruvate [cytosol] + D-Mannose 6-phosphate [cytosol]. D mannose transport via PEP Pyr PTS, encoded by (Carnobacterium_maltaromaticum_S39_bc39__testmultiplegenomes.RAST.CDS.1467 or Carnobacterium_maltaromaticum_S39_bc39__testmultiplegenomes.RAST.CDS.354) or Carnobacterium_maltaromaticum_S39_bc39__testmultiplegenomes.RAST.CDS.3239 or (Carnobacterium_maltaromaticum_S39_bc39__testmultiplegenomes.RAST.CDS.352 or Carnobacterium_maltaromaticum_S39_bc39__testmultiplegenomes.RAST.CDS.1463) or (Carnobacterium_maltaromaticum_S39_bc39__testmultiplegenomes.RAST.CDS.1465 or Carnobacterium_maltaromaticum_S39_bc39__testmultiplegenomes.RAST.CDS.352) or (Carnobacterium_maltaromaticum_S39_bc39__testmultiplegenomes.RAST.CDS.353 or Carnobacterium_maltaromaticum_S39_bc39__testmultiplegenomes.RAST.CDS.1466).
- D-Mannitol [extracellular space] + Phosphoenolpyruvate [cytosol] ⇌ Pyruvate [cytosol] + D-Mannitol 1-phosphate [cytosol]. mannitol transport via PEP Pyr PTS, encoded by Carnobacterium_maltaromaticum_S39_bc39__testmultiplegenomes.RAST.CDS.3239 or (Carnobacterium_maltaromaticum_S39_bc39__testmultiplegenomes.RAST.CDS.534 or Carnobacterium_maltaromaticum_S39_bc39__testmultiplegenomes.RAST.CDS.531 or Carnobacterium_maltaromaticum_S39_bc39__testmultiplegenomes.RAST.CDS.532 or Carnobacterium_maltaromaticum_S39_bc39__testmultiplegenomes.RAST.CDS.2629 or Carnobacterium_maltaromaticum_S39_bc39__testmultiplegenomes.RAST.CDS.533 or Carnobacterium_maltaromaticum_S39_bc39__testmultiplegenomes.RAST.CDS.530) or (Carnobacterium_maltaromaticum_S39_bc39__testmultiplegenomes.RAST.CDS.534 or Carnobacterium_maltaromaticum_S39_bc39__testmultiplegenomes.RAST.CDS.531 or Carnobacterium_maltaromaticum_S39_bc39__testmultiplegenomes.RAST.CDS.532 or Carnobacterium_maltaromaticum_S39_bc39__testmultiplegenomes.RAST.CDS.530 or Carnobacterium_maltaromaticum_S39_bc39__testmultiplegenomes.RAST.CDS.533 or Carnobacterium_maltaromaticum_S39_bc39__testmultiplegenomes.RAST.CDS.2629) or (Carnobacterium_maltaromaticum_S39_bc39__testmultiplegenomes.RAST.CDS.2627 or Carnobacterium_maltaromaticum_S39_bc39__testmultiplegenomes.RAST.CDS.532).
- Salicin [extracellular space] + Phosphoenolpyruvate [cytosol] ⇌ Pyruvate [cytosol] + salc6p [cytosol]. salicin transport via PEP Pyr PTS, encoded by Carnobacterium_maltaromaticum_S39_bc39__testmultiplegenomes.RAST.CDS.3239.
- Sucrose [extracellular space] + Phosphoenolpyruvate [cytosol] ⇌ Pyruvate [cytosol] + Sucrose 6-phosphate [cytosol]. sucrose transport via PEP Pyr PTS, encoded by (Carnobacterium_maltaromaticum_S39_bc39__testmultiplegenomes.RAST.CDS.826 or Carnobacterium_maltaromaticum_S39_bc39__testmultiplegenomes.RAST.CDS.827) or (Carnobacterium_maltaromaticum_S39_bc39__testmultiplegenomes.RAST.CDS.827 or Carnobacterium_maltaromaticum_S39_bc39__testmultiplegenomes.RAST.CDS.826) or Carnobacterium_maltaromaticum_S39_bc39__testmultiplegenomes.RAST.CDS.3239.
- N-Acetylmuramate [extracellular space] + Phosphoenolpyruvate [cytosol] ⇌ Pyruvate [cytosol] + N-acetylmuramate 6-phosphate [cytosol]. N acetylmuramate transport via PEP Pyr PTS periplasm, encoded by Carnobacterium_maltaromaticum_S39_bc39__testmultiplegenomes.RAST.CDS.1096 or Carnobacterium_maltaromaticum_S39_bc39__testmultiplegenomes.RAST.CDS.1096.
- D-Sorbitol [extracellular space] + Phosphoenolpyruvate [cytosol] ⇌ Pyruvate [cytosol] + D-Sorbitol 6-phosphate [cytosol]. D sorbitol transport via PEP Pyr PTS periplasm, encoded by Carnobacterium_maltaromaticum_S39_bc39__testmultiplegenomes.RAST.CDS.687 or Carnobacterium_maltaromaticum_S39_bc39__testmultiplegenomes.RAST.CDS.690 or Carnobacterium_maltaromaticum_S39_bc39__testmultiplegenomes.RAST.CDS.3239 or (Carnobacterium_maltaromaticum_S39_bc39__testmultiplegenomes.RAST.CDS.688 or Carnobacterium_maltaromaticum_S39_bc39__testmultiplegenomes.RAST.CDS.689) or (Carnobacterium_maltaromaticum_S39_bc39__testmultiplegenomes.RAST.CDS.689 or Carnobacterium_maltaromaticum_S39_bc39__testmultiplegenomes.RAST.CDS.688) or Carnobacterium_maltaromaticum_S39_bc39__testmultiplegenomes.RAST.CDS.1181.
- ATP [cytosol] + H2O [cytosol] + Phosphate [extracellular space] → ADP [cytosol] + 2 Phosphate [cytosol] + H+ [cytosol]. phosphate transporting ATPase (EC 3.6.3.27, 3.A.1.7.-, 7.3.2.1), encoded by (Carnobacterium_maltaromaticum_S39_bc39__testmultiplegenomes.RAST.CDS.3722 or Carnobacterium_maltaromaticum_S39_bc39__testmultiplegenomes.RAST.CDS.3723) or Carnobacterium_maltaromaticum_S39_bc39__testmultiplegenomes.RAST.CDS.3721 or (Carnobacterium_maltaromaticum_S39_bc39__testmultiplegenomes.RAST.CDS.3717 or Carnobacterium_maltaromaticum_S39_bc39__testmultiplegenomes.RAST.CDS.3718) or (Carnobacterium_maltaromaticum_S39_bc39__testmultiplegenomes.RAST.CDS.4177 or Carnobacterium_maltaromaticum_S39_bc39__testmultiplegenomes.RAST.CDS.4178 or Carnobacterium_maltaromaticum_S39_bc39__testmultiplegenomes.RAST.CDS.392 or Carnobacterium_maltaromaticum_S39_bc39__testmultiplegenomes.RAST.CDS.4332 or Carnobacterium_maltaromaticum_S39_bc39__testmultiplegenomes.RAST.CDS.4706 or Carnobacterium_maltaromaticum_S39_bc39__testmultiplegenomes.RAST.CDS.4166 or Carnobacterium_maltaromaticum_S39_bc39__testmultiplegenomes.RAST.CDS.395 or Carnobacterium_maltaromaticum_S39_bc39__testmultiplegenomes.RAST.CDS.393 or Carnobacterium_maltaromaticum_S39_bc39__testmultiplegenomes.RAST.CDS.4331 or Carnobacterium_maltaromaticum_S39_bc39__testmultiplegenomes.RAST.CDS.171 or Carnobacterium_maltaromaticum_S39_bc39__testmultiplegenomes.RAST.CDS.1245 or Carnobacterium_maltaromaticum_S39_bc39__testmultiplegenomes.RAST.CDS.396 or Carnobacterium_maltaromaticum_S39_bc39__testmultiplegenomes.RAST.CDS.4097 or Carnobacterium_maltaromaticum_S39_bc39__testmultiplegenomes.RAST.CDS.979 or Carnobacterium_maltaromaticum_S39_bc39__testmultiplegenomes.RAST.CDS.4333 or Carnobacterium_maltaromaticum_S39_bc39__testmultiplegenomes.RAST.CDS.4165 or Carnobacterium_maltaromaticum_S39_bc39__testmultiplegenomes.RAST.CDS.2793 or Carnobacterium_maltaromaticum_S39_bc39__testmultiplegenomes.RAST.CDS.1423) or Carnobacterium_maltaromaticum_S39_bc39__testmultiplegenomes.RAST.CDS.3720.
- ATP [cytosol] + H2O [cytosol] + Protoheme [extracellular space] ⇌ ADP [cytosol] + Phosphate [cytosol] + H+ [cytosol] + Protoheme [cytosol]. Heme transport via ABC system, encoded by unknown gene.
- ATP [cytosol] + H2O [cytosol] + Manganese [extracellular space] → ADP [cytosol] + Phosphate [cytosol] + H+ [cytosol] + Manganese [cytosol]. ABC type manganese permease complex (EC 3.6.3.35, 3.A.1.15.-, 7.2.2.c), encoded by Carnobacterium_maltaromaticum_S39_bc39__testmultiplegenomes.RAST.CDS.4393 and Carnobacterium_maltaromaticum_S39_bc39__testmultiplegenomes.RAST.CDS.4394 and (Carnobacterium_maltaromaticum_S39_bc39__testmultiplegenomes.RAST.CDS.4392 or Carnobacterium_maltaromaticum_S39_bc39__testmultiplegenomes.RAST.CDS.4391).
- ATP [cytosol] + H2O [cytosol] + Zinc [extracellular space] → ADP [cytosol] + Phosphate [cytosol] + H+ [cytosol] + Zinc [cytosol]. zinc transport via ABC system (EC 3.A.1.15.-, 7.2.2.s), encoded by (Carnobacterium_maltaromaticum_S39_bc39__testmultiplegenomes.RAST.CDS.929 or Carnobacterium_maltaromaticum_S39_bc39__testmultiplegenomes.RAST.CDS.930) or Carnobacterium_maltaromaticum_S39_bc39__testmultiplegenomes.RAST.CDS.735 or Carnobacterium_maltaromaticum_S39_bc39__testmultiplegenomes.RAST.CDS.734 or Carnobacterium_maltaromaticum_S39_bc39__testmultiplegenomes.RAST.CDS.733.
- ATP [cytosol] + H2O [cytosol] + L-Glutamine [extracellular space] → ADP [cytosol] + Phosphate [cytosol] + H+ [cytosol] + L-Glutamine [cytosol]. ATP phosphohydrolase polar amino acid importing (EC 3.6.3.21, 7.4.2.1), encoded by (Carnobacterium_maltaromaticum_S39_bc39__testmultiplegenomes.RAST.CDS.1505 or Carnobacterium_maltaromaticum_S39_bc39__testmultiplegenomes.RAST.CDS.893) or Carnobacterium_maltaromaticum_S39_bc39__testmultiplegenomes.RAST.CDS.893.
- L-Glutamine [extracellular space] + H+ [extracellular space] ⇌ H+ [cytosol] + L-Glutamine [cytosol]. TRANS RXNBWI 115637cemaizeexpGLN, encoded by unknown gene.
- ATP [cytosol] + H2O [cytosol] + Glycerol 3-phosphate [extracellular space] → ADP [cytosol] + Phosphate [cytosol] + H+ [cytosol] + Glycerol 3-phosphate [cytosol]. ATP phosphohydrolase glycerol 3 phosphate importing (EC 3.6.3.20, 7.6.2.j), encoded by Carnobacterium_maltaromaticum_S39_bc39__testmultiplegenomes.RAST.CDS.4305 or Carnobacterium_maltaromaticum_S39_bc39__testmultiplegenomes.RAST.CDS.4301 or Carnobacterium_maltaromaticum_S39_bc39__testmultiplegenomes.RAST.CDS.4302 or (Carnobacterium_maltaromaticum_S39_bc39__testmultiplegenomes.RAST.CDS.4304 or Carnobacterium_maltaromaticum_S39_bc39__testmultiplegenomes.RAST.CDS.4303).
- ATP [cytosol] + H2O [cytosol] + Choline [extracellular space] → ADP [cytosol] + Phosphate [cytosol] + H+ [cytosol] + Choline [cytosol]. choline transport via ABC system, encoded by (Carnobacterium_maltaromaticum_S39_bc39__testmultiplegenomes.RAST.CDS.3856 or Carnobacterium_maltaromaticum_S39_bc39__testmultiplegenomes.RAST.CDS.3855) or Carnobacterium_maltaromaticum_S39_bc39__testmultiplegenomes.RAST.CDS.2127 or Carnobacterium_maltaromaticum_S39_bc39__testmultiplegenomes.RAST.CDS.2128 or Carnobacterium_maltaromaticum_S39_bc39__testmultiplegenomes.RAST.CDS.2131.
- ATP [cytosol] + H2O [cytosol] + D-Ribose [extracellular space] → ADP [cytosol] + Phosphate [cytosol] + H+ [cytosol] + D-Ribose [cytosol]. monosaccharide transporting ATPase (EC 3.6.3.17), encoded by Carnobacterium_maltaromaticum_S39_bc39__testmultiplegenomes.RAST.CDS.3995 or (Carnobacterium_maltaromaticum_S39_bc39__testmultiplegenomes.RAST.CDS.3994 or Carnobacterium_maltaromaticum_S39_bc39__testmultiplegenomes.RAST.CDS.3993) or (Carnobacterium_maltaromaticum_S39_bc39__testmultiplegenomes.RAST.CDS.3998 or Carnobacterium_maltaromaticum_S39_bc39__testmultiplegenomes.RAST.CDS.3997 or Carnobacterium_maltaromaticum_S39_bc39__testmultiplegenomes.RAST.CDS.3996).
- ATP [cytosol] + H2O [cytosol] + L-Leucine [extracellular space] → ADP [cytosol] + Phosphate [cytosol] + H+ [cytosol] + L-Leucine [cytosol]. nonpolar amino acid transporting ATPase (EC 3.6.3.22), encoded by Carnobacterium_maltaromaticum_S39_bc39__testmultiplegenomes.RAST.CDS.1260 or Carnobacterium_maltaromaticum_S39_bc39__testmultiplegenomes.RAST.CDS.1261 or (Carnobacterium_maltaromaticum_S39_bc39__testmultiplegenomes.RAST.CDS.1256 or Carnobacterium_maltaromaticum_S39_bc39__testmultiplegenomes.RAST.CDS.1257 or Carnobacterium_maltaromaticum_S39_bc39__testmultiplegenomes.RAST.CDS.1258) or Carnobacterium_maltaromaticum_S39_bc39__testmultiplegenomes.RAST.CDS.1259 or Carnobacterium_maltaromaticum_S39_bc39__testmultiplegenomes.RAST.CDS.1262.
- H+ [extracellular space] + L-Leucine [extracellular space] ⇌ H+ [cytosol] + L-Leucine [cytosol]. TRANS RXNBWI 115637cemaizeexpLEU, encoded by unknown gene.
- ATP [cytosol] + H2O [cytosol] + Putrescine [extracellular space] → ADP [cytosol] + Phosphate [cytosol] + H+ [cytosol] + Putrescine [cytosol]. putrescine transport via ABC system (EC 3.6.3.31), encoded by (Carnobacterium_maltaromaticum_S39_bc39__testmultiplegenomes.RAST.CDS.6 or Carnobacterium_maltaromaticum_S39_bc39__testmultiplegenomes.RAST.CDS.719) or (Carnobacterium_maltaromaticum_S39_bc39__testmultiplegenomes.RAST.CDS.720 or Carnobacterium_maltaromaticum_S39_bc39__testmultiplegenomes.RAST.CDS.4) or (Carnobacterium_maltaromaticum_S39_bc39__testmultiplegenomes.RAST.CDS.717 or Carnobacterium_maltaromaticum_S39_bc39__testmultiplegenomes.RAST.CDS.5) or (Carnobacterium_maltaromaticum_S39_bc39__testmultiplegenomes.RAST.CDS.7 or Carnobacterium_maltaromaticum_S39_bc39__testmultiplegenomes.RAST.CDS.718).
- H+ [extracellular space] + Putrescine [extracellular space] ⇌ H+ [cytosol] + Putrescine [cytosol]. Transport of putrescine extracellular, encoded by unknown gene.
- ATP [cytosol] + H2O [cytosol] + L-Valine [extracellular space] → ADP [cytosol] + Phosphate [cytosol] + H+ [cytosol] + L-Valine [cytosol]. nonpolar amino acid transporting ATPase (EC 3.6.3.22), encoded by Carnobacterium_maltaromaticum_S39_bc39__testmultiplegenomes.RAST.CDS.1260 or Carnobacterium_maltaromaticum_S39_bc39__testmultiplegenomes.RAST.CDS.1261 or (Carnobacterium_maltaromaticum_S39_bc39__testmultiplegenomes.RAST.CDS.1257 or Carnobacterium_maltaromaticum_S39_bc39__testmultiplegenomes.RAST.CDS.1256 or Carnobacterium_maltaromaticum_S39_bc39__testmultiplegenomes.RAST.CDS.1258) or Carnobacterium_maltaromaticum_S39_bc39__testmultiplegenomes.RAST.CDS.1259 or Carnobacterium_maltaromaticum_S39_bc39__testmultiplegenomes.RAST.CDS.1262.
- H+ [extracellular space] + L-Valine [extracellular space] ⇌ H+ [cytosol] + L-Valine [cytosol]. TRANS RXNBWI 115637cemaizeexpVAL, encoded by unknown gene.
- ATP [cytosol] + H2O [cytosol] + Maltose [extracellular space] → ADP [cytosol] + Phosphate [cytosol] + H+ [cytosol] + Maltose [cytosol]. TRANS RXNAVI 26732cebrachyexpCPD 3609 (EC 3.6.3.18, 3.6.3.19, 3.A.1.1.-), encoded by (Carnobacterium_maltaromaticum_S39_bc39__testmultiplegenomes.RAST.CDS.3403 or Carnobacterium_maltaromaticum_S39_bc39__testmultiplegenomes.RAST.CDS.3402) or (Carnobacterium_maltaromaticum_S39_bc39__testmultiplegenomes.RAST.CDS.742 or Carnobacterium_maltaromaticum_S39_bc39__testmultiplegenomes.RAST.CDS.3204) or Carnobacterium_maltaromaticum_S39_bc39__testmultiplegenomes.RAST.CDS.3400 or (Carnobacterium_maltaromaticum_S39_bc39__testmultiplegenomes.RAST.CDS.3205 or Carnobacterium_maltaromaticum_S39_bc39__testmultiplegenomes.RAST.CDS.1059) or Carnobacterium_maltaromaticum_S39_bc39__testmultiplegenomes.RAST.CDS.3399.
- ATP [cytosol] + H2O [cytosol] + L-Isoleucine [extracellular space] → ADP [cytosol] + Phosphate [cytosol] + H+ [cytosol] + L-Isoleucine [cytosol]. nonpolar amino acid transporting ATPase (EC 3.6.3.22), encoded by Carnobacterium_maltaromaticum_S39_bc39__testmultiplegenomes.RAST.CDS.1260 or Carnobacterium_maltaromaticum_S39_bc39__testmultiplegenomes.RAST.CDS.1261 or (Carnobacterium_maltaromaticum_S39_bc39__testmultiplegenomes.RAST.CDS.1258 or Carnobacterium_maltaromaticum_S39_bc39__testmultiplegenomes.RAST.CDS.1256 or Carnobacterium_maltaromaticum_S39_bc39__testmultiplegenomes.RAST.CDS.1257) or Carnobacterium_maltaromaticum_S39_bc39__testmultiplegenomes.RAST.CDS.1259 or Carnobacterium_maltaromaticum_S39_bc39__testmultiplegenomes.RAST.CDS.1262.
- H+ [extracellular space] + L-Isoleucine [extracellular space] ⇌ H+ [cytosol] + L-Isoleucine [cytosol]. TRANS RXNBWI 115637cemaizeexpILE, encoded by unknown gene.
- ATP [cytosol] + H2O [cytosol] + Glycine betaine [extracellular space] → ADP [cytosol] + Phosphate [cytosol] + H+ [cytosol] + Glycine betaine [cytosol]. Glycine betaine transport via ABC system (EC 3.A.1.12.-), encoded by (Carnobacterium_maltaromaticum_S39_bc39__testmultiplegenomes.RAST.CDS.2084 or Carnobacterium_maltaromaticum_S39_bc39__testmultiplegenomes.RAST.CDS.1502 or Carnobacterium_maltaromaticum_S39_bc39__testmultiplegenomes.RAST.CDS.2083 or Carnobacterium_maltaromaticum_S39_bc39__testmultiplegenomes.RAST.CDS.1501) or ((Carnobacterium_maltaromaticum_S39_bc39__testmultiplegenomes.RAST.CDS.2081 or Carnobacterium_maltaromaticum_S39_bc39__testmultiplegenomes.RAST.CDS.2080 or Carnobacterium_maltaromaticum_S39_bc39__testmultiplegenomes.RAST.CDS.1500) and (Carnobacterium_maltaromaticum_S39_bc39__testmultiplegenomes.RAST.CDS.2082 or Carnobacterium_maltaromaticum_S39_bc39__testmultiplegenomes.RAST.CDS.1500) and (Carnobacterium_maltaromaticum_S39_bc39__testmultiplegenomes.RAST.CDS.1502 or Carnobacterium_maltaromaticum_S39_bc39__testmultiplegenomes.RAST.CDS.2084 or Carnobacterium_maltaromaticum_S39_bc39__testmultiplegenomes.RAST.CDS.1501 or Carnobacterium_maltaromaticum_S39_bc39__testmultiplegenomes.RAST.CDS.2083)).
- ATP [cytosol] + H2O [cytosol] + D-Methionine [extracellular space] → ADP [cytosol] + Phosphate [cytosol] + H+ [cytosol] + D-Methionine [cytosol]. D methionine transport via ABC system (EC 7.4.2.j), encoded by (Carnobacterium_maltaromaticum_S39_bc39__testmultiplegenomes.RAST.CDS.440 or Carnobacterium_maltaromaticum_S39_bc39__testmultiplegenomes.RAST.CDS.3969 or Carnobacterium_maltaromaticum_S39_bc39__testmultiplegenomes.RAST.CDS.3970 or Carnobacterium_maltaromaticum_S39_bc39__testmultiplegenomes.RAST.CDS.1421) and (Carnobacterium_maltaromaticum_S39_bc39__testmultiplegenomes.RAST.CDS.1420 or Carnobacterium_maltaromaticum_S39_bc39__testmultiplegenomes.RAST.CDS.3967 or Carnobacterium_maltaromaticum_S39_bc39__testmultiplegenomes.RAST.CDS.3968).
- ATP [cytosol] + H2O [cytosol] + Choline sulfate [extracellular space] → ADP [cytosol] + Phosphate [cytosol] + H+ [cytosol] + Choline sulfate [cytosol]. Choline ABC transport, encoded by Carnobacterium_maltaromaticum_S39_bc39__testmultiplegenomes.RAST.CDS.2127.
- ATP [cytosol] + H2O [cytosol] + Ferrichrome [extracellular space] → ADP [cytosol] + Phosphate [cytosol] + H+ [cytosol] + Ferrichrome [cytosol]. ferrichrome transport via ABC system, encoded by (Carnobacterium_maltaromaticum_S39_bc39__testmultiplegenomes.RAST.CDS.2486 or Carnobacterium_maltaromaticum_S39_bc39__testmultiplegenomes.RAST.CDS.4257) or (Carnobacterium_maltaromaticum_S39_bc39__testmultiplegenomes.RAST.CDS.1823 and Carnobacterium_maltaromaticum_S39_bc39__testmultiplegenomes.RAST.CDS.1826).
- ATP [cytosol] + H2O [cytosol] + ctbt [extracellular space] → ADP [cytosol] + Phosphate [cytosol] + H+ [cytosol] + ctbt [cytosol]. Crotono betaine ABC transport, encoded by (Carnobacterium_maltaromaticum_S39_bc39__testmultiplegenomes.RAST.CDS.2081 or Carnobacterium_maltaromaticum_S39_bc39__testmultiplegenomes.RAST.CDS.1500 or Carnobacterium_maltaromaticum_S39_bc39__testmultiplegenomes.RAST.CDS.2080) and (Carnobacterium_maltaromaticum_S39_bc39__testmultiplegenomes.RAST.CDS.2082 or Carnobacterium_maltaromaticum_S39_bc39__testmultiplegenomes.RAST.CDS.1500) and (Carnobacterium_maltaromaticum_S39_bc39__testmultiplegenomes.RAST.CDS.1502 or Carnobacterium_maltaromaticum_S39_bc39__testmultiplegenomes.RAST.CDS.2084 or Carnobacterium_maltaromaticum_S39_bc39__testmultiplegenomes.RAST.CDS.2083 or Carnobacterium_maltaromaticum_S39_bc39__testmultiplegenomes.RAST.CDS.1501).
- ATP [cytosol] + H2O [cytosol] + butb [extracellular space] → ADP [cytosol] + Phosphate [cytosol] + H+ [cytosol] + butb [cytosol]. Butyro betaine ABC transport, encoded by (Carnobacterium_maltaromaticum_S39_bc39__testmultiplegenomes.RAST.CDS.1502 or Carnobacterium_maltaromaticum_S39_bc39__testmultiplegenomes.RAST.CDS.2084 or Carnobacterium_maltaromaticum_S39_bc39__testmultiplegenomes.RAST.CDS.1501 or Carnobacterium_maltaromaticum_S39_bc39__testmultiplegenomes.RAST.CDS.2083) and (Carnobacterium_maltaromaticum_S39_bc39__testmultiplegenomes.RAST.CDS.2082 or Carnobacterium_maltaromaticum_S39_bc39__testmultiplegenomes.RAST.CDS.1500) and (Carnobacterium_maltaromaticum_S39_bc39__testmultiplegenomes.RAST.CDS.2081 or Carnobacterium_maltaromaticum_S39_bc39__testmultiplegenomes.RAST.CDS.1500 or Carnobacterium_maltaromaticum_S39_bc39__testmultiplegenomes.RAST.CDS.2080).
- ATP [cytosol] + H2O [cytosol] + Iron (Fe3+) [extracellular space] → ADP [cytosol] + Phosphate [cytosol] + H+ [cytosol] + Iron (Fe3+) [cytosol]. ATP phosphohydrolase ferric ion transporting (EC 3.6.3.30, 7.2.2.e), encoded by unknown gene.
- H+ [extracellular space] + Uracil [extracellular space] ⇌ H+ [cytosol] + Uracil [cytosol]. Uracil permease (EC 2.A.40.-.-), encoded by Carnobacterium_maltaromaticum_S39_bc39__testmultiplegenomes.RAST.CDS.2503 or Carnobacterium_maltaromaticum_S39_bc39__testmultiplegenomes.RAST.CDS.2503.
- H+ [extracellular space] + Hypoxanthine [extracellular space] ⇌ H+ [cytosol] + Hypoxanthine [cytosol]. TRANS RXNBWI 115572cemaizeexpHYPOXANTHINE, encoded by (Carnobacterium_maltaromaticum_S39_bc39__testmultiplegenomes.RAST.CDS.1616 or Carnobacterium_maltaromaticum_S39_bc39__testmultiplegenomes.RAST.CDS.1615) or Carnobacterium_maltaromaticum_S39_bc39__testmultiplegenomes.RAST.CDS.3880.
- H+ [extracellular space] + Xanthine [extracellular space] ⇌ H+ [cytosol] + Xanthine [cytosol]. TRANS RXN 206ce (EC 2.A.40.-.-), encoded by Carnobacterium_maltaromaticum_S39_bc39__testmultiplegenomes.RAST.CDS.1283 or Carnobacterium_maltaromaticum_S39_bc39__testmultiplegenomes.RAST.CDS.1281 or Carnobacterium_maltaromaticum_S39_bc39__testmultiplegenomes.RAST.CDS.1282.
- 2 H+ [cytosol] + Sodium [extracellular space] ⇌ 2 H+ [extracellular space] + Sodium [cytosol]. TRANS RXNBWI 115525cemaizeexpNA plus, encoded by (Carnobacterium_maltaromaticum_S39_bc39__testmultiplegenomes.RAST.CDS.715 or Carnobacterium_maltaromaticum_S39_bc39__testmultiplegenomes.RAST.CDS.714 or Carnobacterium_maltaromaticum_S39_bc39__testmultiplegenomes.RAST.CDS.2964 or Carnobacterium_maltaromaticum_S39_bc39__testmultiplegenomes.RAST.CDS.3294 or Carnobacterium_maltaromaticum_S39_bc39__testmultiplegenomes.RAST.CDS.4347 or Carnobacterium_maltaromaticum_S39_bc39__testmultiplegenomes.RAST.CDS.3293) or (Carnobacterium_maltaromaticum_S39_bc39__testmultiplegenomes.RAST.CDS.715 or Carnobacterium_maltaromaticum_S39_bc39__testmultiplegenomes.RAST.CDS.714 or Carnobacterium_maltaromaticum_S39_bc39__testmultiplegenomes.RAST.CDS.2964 or Carnobacterium_maltaromaticum_S39_bc39__testmultiplegenomes.RAST.CDS.3294 or Carnobacterium_maltaromaticum_S39_bc39__testmultiplegenomes.RAST.CDS.4347 or Carnobacterium_maltaromaticum_S39_bc39__testmultiplegenomes.RAST.CDS.3293) or Carnobacterium_maltaromaticum_S39_bc39__testmultiplegenomes.RAST.CDS.975 or Carnobacterium_maltaromaticum_S39_bc39__testmultiplegenomes.RAST.CDS.95 or Carnobacterium_maltaromaticum_S39_bc39__testmultiplegenomes.RAST.CDS.96 or Carnobacterium_maltaromaticum_S39_bc39__testmultiplegenomes.RAST.CDS.94 or Carnobacterium_maltaromaticum_S39_bc39__testmultiplegenomes.RAST.CDS.986 or (Carnobacterium_maltaromaticum_S39_bc39__testmultiplegenomes.RAST.CDS.1734 or Carnobacterium_maltaromaticum_S39_bc39__testmultiplegenomes.RAST.CDS.477) or (Carnobacterium_maltaromaticum_S39_bc39__testmultiplegenomes.RAST.CDS.3855 or Carnobacterium_maltaromaticum_S39_bc39__testmultiplegenomes.RAST.CDS.3856) or Carnobacterium_maltaromaticum_S39_bc39__testmultiplegenomes.RAST.CDS.2128 or Carnobacterium_maltaromaticum_S39_bc39__testmultiplegenomes.RAST.CDS.2131 or Carnobacterium_maltaromaticum_S39_bc39__testmultiplegenomes.RAST.CDS.4369.
- Citrate [extracellular space] + H+ [extracellular space] ⇌ H+ [cytosol] + Citrate [cytosol]. Transport of citrate extracellular (EC 2.A.1.6.-), encoded by Carnobacterium_maltaromaticum_S39_bc39__testmultiplegenomes.RAST.CDS.226.
- L-Aspartate [extracellular space] + H+ [extracellular space] ⇌ H+ [cytosol] + L-Aspartate [cytosol]. TRANS RXNBWI 115637cemaizeexpL ASPARTATE, encoded by unknown gene.
- ATP [cytosol] + H2O [cytosol] + L-Methionine [extracellular space] → ADP [cytosol] + Phosphate [cytosol] + H+ [cytosol] + L-Methionine [cytosol]. nonpolar amino acid transporting ATPase (EC 3.6.3.22), encoded by ((Carnobacterium_maltaromaticum_S39_bc39__testmultiplegenomes.RAST.CDS.3968 or Carnobacterium_maltaromaticum_S39_bc39__testmultiplegenomes.RAST.CDS.1420 or Carnobacterium_maltaromaticum_S39_bc39__testmultiplegenomes.RAST.CDS.3967) and (Carnobacterium_maltaromaticum_S39_bc39__testmultiplegenomes.RAST.CDS.3969 or Carnobacterium_maltaromaticum_S39_bc39__testmultiplegenomes.RAST.CDS.440 or Carnobacterium_maltaromaticum_S39_bc39__testmultiplegenomes.RAST.CDS.3970 or Carnobacterium_maltaromaticum_S39_bc39__testmultiplegenomes.RAST.CDS.1421)) or (Carnobacterium_maltaromaticum_S39_bc39__testmultiplegenomes.RAST.CDS.3965 or Carnobacterium_maltaromaticum_S39_bc39__testmultiplegenomes.RAST.CDS.3964 or Carnobacterium_maltaromaticum_S39_bc39__testmultiplegenomes.RAST.CDS.1419 or Carnobacterium_maltaromaticum_S39_bc39__testmultiplegenomes.RAST.CDS.3966).

Subsystem: Transport